One subsystem of Mada85 (Talon-Jost/SynCom), a genome-scale metabolic model of an organism or community that the file does not name: 5 reactions and 1 gene.

1. alpha,alpha-Trehalose glucohydrolase, EC 3.2.1.28
   H2O + TRHL => 2 D-Glucose  (cytosol)
   Genes: gnl_DSMZ_unitig_0_quiver_consensus_1744317_1746059
   KEGG R00010, R06103; MetaNetX MNXR95163

2. D-glucose 1-epimerase, EC 5.1.3.3
   D-Glucose <=> beta-D-Glucose  (cytosol)

3. aldose-1-epimerase, EC 5.1.3.3
   beta D-Galactose <=> Galactose  (cytosol)
   MetaNetX MNXR99987

4. R06103, EC 3.2.1.28
   H2O + TRHL => 2 ALPHA-D-GLUCOSE  (cytosol)
   Genes: gnl_DSMZ_unitig_0_quiver_consensus_1744317_1746059

5. Trehalase, EC 3.2.1.28
   H2O + TRHL => 2 beta-D-Glucose  (cytosol)
   Genes: gnl_DSMZ_unitig_0_quiver_consensus_1744317_1746059

Subsystem: trehalose degradation VI (periplasmic)